A KEGG organism pathway
Organism: Streptococcus pyogenes A20 (serotype M1) (Prokaryotes > Bacteria > Bacilli > Streptococcus)
The steps and any description are KEGG's general ones. This genome's genes are matched to them by orthology.

Reaction sequence 1
Step 1: L-Glutamate => L-Glutamyl 5-phosphate. ATP + L-Glutamate <=> ADP + L-Glutamyl 5-phosphate (R00239, EC 2.7.2.11). Catalysed by glutamate 5-kinase: proB (A20_1415c).
Step 2: L-Glutamyl 5-phosphate => L-Glutamate 5-semialdehyde. L-Glutamate 5-semialdehyde + Orthophosphate + NADP+ <=> L-Glutamyl 5-phosphate + NADPH + H+ (R03313, EC 1.2.1.41). Catalysed by glutamate-5-semialdehyde dehydrogenase: proA (A20_1414c).
Step 3: L-Glutamate 5-semialdehyde <=> (S)-1-Pyrroline-5-carboxylate. L-Glutamate 5-semialdehyde <=> (S)-1-Pyrroline-5-carboxylate + H2O (R03314). Non-enzymatic.
Step 4: (S)-1-Pyrroline-5-carboxylate <=> L-Proline. L-Proline + NADP+ <=> (S)-1-Pyrroline-5-carboxylate + NADPH + H+ (R01251, EC 1.5.1.2). Catalysed by pyrroline-5-carboxylate reductase: proC (A20_0143c).

Further reactions
(S)-1-Pyrroline-5-carboxylate <=> L-Proline. L-Proline + NAD+ <=> (S)-1-Pyrroline-5-carboxylate + NADH + H+ (R01248, EC 1.5.1.2). Catalysed by pyrroline-5-carboxylate reductase: proC.
4-Guanidinobutanamide => 4-Guanidinobutanoate. 4-Guanidinobutanamide + H2O <=> 4-Guanidinobutanoate + Ammonia (R03180, EC 3.5.1.4). Catalysed by amidase: amiC (A20_0747).
L-1-Pyrroline-3-hydroxy-5-carboxylate => Hydroxyproline. Hydroxyproline + NAD+ <=> L-1-Pyrroline-3-hydroxy-5-carboxylate + NADH + H+ (R03291, EC 1.5.1.2). Catalysed by pyrroline-5-carboxylate reductase: proC.
L-1-Pyrroline-3-hydroxy-5-carboxylate => Hydroxyproline. Hydroxyproline + NADP+ <=> L-1-Pyrroline-3-hydroxy-5-carboxylate + NADPH + H+ (R03293, EC 1.5.1.2). Catalysed by pyrroline-5-carboxylate reductase: proC.

Name of this pathway: Arginine and proline metabolism - Streptococcus pyogenes A20 (serotype M1)
KEGG pathway spya00330
Class: Metabolism > Amino acid metabolism

Modules complete in this genome
Proline biosynthesis, glutamate => proline (M00015)
